One subsystem of Lactobacillus murinus ASF361 (Tjmoutinho/Lactobacillus), a genome-scale metabolic model of Ligilactobacillus murinus ASF361: 3 reactions and 3 genes.
The model file names no subsystems; reactions are grouped by the subsystem or pathway that their identifiers have in BiGG, VMH, KEGG or MetaCyc, so a group may be only a fragment of its pathway.

reaction | equation | compartment | EC | gene rule | PMID
4-hydroxy-5-phenyltetrahydro-1,3-oxazin-2-one:NAD+ oxidoreductase | NAD + 4-Hydroxy-5-phenyltetrahydro-1,3-oxazin-2-one <-> NADH + H+ + 5-Phenyl-1,3-oxazinane-2,4-dione | cytosol | 1.1.1.1 | 1235801_._4_._peg_._1252 or 1235801_._4_._peg_._1279 or 1235801_._4_._peg_._1413 | -
alcophosphamide:NAD+ oxidoreductase | NADH + H+ + Aldophosphamide <-> NAD + Alcophosphamide | cytosol | 1.1.1.1 | 1235801_._4_._peg_._1252 or 1235801_._4_._peg_._1279 or 1235801_._4_._peg_._1413 | -
2-phenyl-1,3-propanediol monocarbamate:NAD+ oxidoreductase | NAD + 2-Phenyl-1,3-propanediol monocarbamate <-> NADH + H+ + 3-Carbamoyl-2-phenylpropionaldehyde | cytosol | 1.1.1.1 | 1235801_._4_._peg_._1252 or 1235801_._4_._peg_._1279 or 1235801_._4_._peg_._1413 | -

Subsystem: Drug metabolism - cytochrome P450